One subsystem of Gut microbiome atlas model msp_0143, a genome-scale metabolic model of Parabacteroides sp. CAG:409 (metagenomic species pangenome msp_0143): 14 reactions.
The model file names no subsystems; reactions are grouped by the subsystem or pathway that their identifiers have in BiGG, VMH, KEGG or MetaCyc, so a group may be only a fragment of its pathway.

reaction | equation | compartment | EC | gene rule | PMID
rxn00735 | NADH + CO2 + 2-Oxobutyrate <=> NAD + D-erythro-3-Methylmalate | cytosol | 1.1.1.85 | - | -
rxn02751 | H2O + Citraconate <=> D-erythro-3-Methylmalate | cytosol | - | - | -
L-Valine:pyruvate aminotransferase | Pyruvate + L-Valine <=> L-Alanine + 3-Methyl-2-oxobutanoate | cytosol | 2.6.1.66 | - | -
3-Carboxy-3-hydroxy-4-methylpentanoate 3-methyl-2-oxobutanoate-lyase | H2O + Acetyl-CoA + 3-Methyl-2-oxobutanoate => CoA + H+ + 2-Isopropylmalate | cytosol | 2.3.3.13, 4.1.3.12 | - | -
2-Isopropylmalate hydro-lyase | 2-Isopropylmalate <=> H2O + 2-Isopropylmaleate | cytosol | 4.2.1.33 | - | -
3-Isopropylmalate hydro-lyase | 3-Isopropylmalate <=> H2O + 2-Isopropylmaleate | cytosol | 4.2.1.33 | - | -
3-Isopropylmalate:NAD+ oxidoreductase | NAD + 3-Isopropylmalate <=> NADH + H+ + 2-isopropyl-3-oxosuccinate | cytosol | 1.1.1.85 | - | -
(R)-2,3-Dihydroxy-3-methylbutanoate:NADP+ oxidoreductase | NADPH + H+ + 2-Oxo-3-hydroxyisovalerate => NADP + 2,3-Dihydroxy-isovalerate | cytosol | 1.1.1.86 | - | -
rxn05109 | H2O + Pyruvate + Acetyl-CoA => CoA + H+ + D-Citramalate | cytosol | 2.3.3.-, 2.3.1.182 | - | -
(R)-2-Methylmalate hydro-lyase | D-Citramalate <=> H2O + Citraconate | cytosol | 4.2.1.35 | - | -
2-aceto-2-hydroxybutanoate synthase | Pyruvate + H+ + 2-Oxobutyrate => CO2 + 2-Aceto-2-hydroxybutanoate | cytosol | 4.1.3.18 | - | -
(S)-2-Aceto-2-hydroxybutanoate:NADP+ oxidoreductase (isomerizing) | 2-Aceto-2-hydroxybutanoate <=> (R)-3-Hydroxy-3-methyl-2-oxopentanoate | cytosol | 1.1.1.86, 5.4.99.3 | - | -
(R)-2,3-Dihydroxy-3-methylpentanoate:NADP+ oxidoreductase | NADPH + H+ + (R)-3-Hydroxy-3-methyl-2-oxopentanoate => NADP + 2,3-Dihydroxy-3-methylvalerate | cytosol | 1.1.1.86 | - | -
(R)-2,3-Dihydroxy-3-methylpentanoate hydro-lyase | 2,3-Dihydroxy-3-methylvalerate => H2O + 3MOP | cytosol | 4.2.1.9 | - | -

Subsystem: Valine, leucine and isoleucine biosynthesis